# Cardiolipin Biosynthesis CL(16:1(9Z)/20:2(11Z,14Z)/20:4(5Z,8Z,11Z,14Z)/20:2(11Z,14Z)) (SMP0210713)

Organism: Homo sapiens
Category: Metabolite Pathway / Metabolic

## Summary
Cardiolipin (CL) is an important component of the inner mitochondrial membrane where it constitutes about 20% of the total lipid composition. It is essential for the optimal function of numerous enzymes that are involved in mitochondrial energy metabolism (Wikipedia). Cardiolipin biosynthesis occurs mainly in the mitochondria, but there also exists an alternative synthesis route for CDP-diacylglycerol that takes place in the endoplasmic reticulum. This second route may supplement this pathway. All membrane-localized enzymes are coloured dark green in the image. First, dihydroxyacetone phosphate (or glycerone phosphate) from glycolysis is used by the cytosolic enzyme glycerol-3-phosphate dehydrogenase [NAD(+)] to synthesize sn-glycerol 3-phosphate. Second, the mitochondrial outer membrane enzyme glycerol-3-phosphate acyltransferase esterifies an acyl-group to the sn-1 position of sn-glycerol 3-phosphate to form 1-acyl-sn-glycerol 3-phosphate (lysophosphatidic acid or LPA). Third, the enzyme 1-acyl-sn-glycerol-3-phosphate acyltransferase converts LPA into phosphatidic acid (PA or 1,2-diacyl-sn-glycerol 3-phosphate) by esterifying an acyl-group to the sn-2 position of the glycerol backbone. PA is then transferred to the inner mitochondrial membrane to continue cardiolipin synthesis. Fourth, magnesium-dependent phosphatidate cytidylyltransferase catalyzes the conversion of PA into CDP-diacylglycerol. Fifth, CDP-diacylglycerol--glycerol-3-phosphate 3-phosphatidyltransferase synthesizes phosphatidylglycerophosphate (PGP). Sixth, phosphatidylglycerophosphatase and protein-tyrosine phosphatase dephosphorylates PGP to form phosphatidylglycerol (PG). Last, cardiolipin synthase catalyzes the synthesis of cardiolipin by transferring a phosphatidyl group from a second CDP-diacylglycerol to PG. It requires a divalent metal cation cofactor.

## Reactions among these elements
1. Dihydroxyacetone phosphate + NADH => Glycerol 3-phosphate + NAD; catalysed by Glycerol-3-phosphate dehydrogenase [NAD(+)], cytoplasmic (GPD1)
2. LysoPA(16:1(9Z)/0:0) + Eicosadienoyl-CoA => Coenzyme A + PA(16:1(9Z)/20:2(11Z,14Z)); catalysed by 1-Acyl-sn-glycerol-3-phosphate acyltransferase epsilon

## Proteins
Glycerol-3-phosphate dehydrogenase [NAD(+)], cytoplasmic (GPD1, P21695); 1-Acyl-sn-glycerol-3-phosphate acyltransferase epsilon (AGPAT5, Q9NUQ2); Phosphatidate cytidylyltransferase 2 (CDS2, O95674); CDP-diacylglycerol--glycerol-3-phosphate 3-phosphatidyltransferase, mitochondrial (PGS1, Q32NB8); Phosphatidylglycerophosphatase and protein-tyrosine phosphatase 1 (PTPMT1, Q8WUK0); Cardiolipin synthase (CRLS1, Q9UJA2); Glycerol-3-phosphate acyltransferase

## Genes in the diagram
GPAM

## Metabolites
CDP-DG(20:4(5Z,8Z,11Z,14Z)/20:2(11Z,14Z)); Coenzyme A; Cytidine monophosphate; Cytidine triphosphate; Dihydroxyacetone phosphate; Eicosadienoyl-CoA; Glycerol 3-phosphate; Hydrogen Ion; LysoPA(16:1(9Z)/0:0); NAD; NADH; PA(16:1(9Z)/20:2(11Z,14Z)); PG(16:0/16:0); Phosphate; Pyrophosphate; Water

## References
PMID 16678169, PMID 21173190, PMID 22409430, PMID 16460752, PMID 24549054, PMID 7772607, PMID 14702039, PMID 17974005